One subsystem of filtered-Reactions.tbl (DriesClose/Validation-PaRMMoSaHN), a genome-scale metabolic model of an organism or community that the file does not name: 11 reactions and 7 genes.

1. CTP: 2-C-Methyl-D-erythritol 4-phosphate cytidylyltransferase, EC 2.7.7.60
   CTP + 2-C-methyl-D-erythritol4-phosphate <-> PPi + 4--cytidine5-diphospho-2-C-methyl-D-erythritol  (cytosol)
   Genes: KMAKEL_02160

2. ATP:4-(Cytidine 5'-diphospho)-2-C-methyl-D-erythritol 2-phosphotransferase, EC 2.7.1.148
   ATP + 4--cytidine5-diphospho-2-C-methyl-D-erythritol -> H+ + ADP + 2-phospho-4--cytidine5-diphospho-2-C-methyl-D-erythritol  (cytosol)
   Genes: KMAKEL_07355

3. 2-Phospho-4-(cytidine 5'-diphospho)-2-C-methyl-D-erythritol CMP-lyase (cyclizing), EC 4.6.1.12
   2-phospho-4--cytidine5-diphospho-2-C-methyl-D-erythritol -> CMP + 2-C-methyl-D-erythritol2-4-cyclodiphosphate  (cytosol)
   Genes: KMAKEL_02160

4. 2C-methyl-D-erythritol 2,4 cyclodiphosphate dehydratase, EC 1.17.7.3
   H+ + NADH + 2-C-methyl-D-erythritol2-4-cyclodiphosphate -> H2O + NAD + 1-Hydroxy-2-methyl-2-butenyl 4-diphosphate  (cytosol)
   Genes: KMAKEL_03060

5. isopentenyl-diphosphate:NAD(P)+ oxidoreductase, EC 1.17.7.4, 1.17.1.2
   H+ + NADPH + 1-Hydroxy-2-methyl-2-butenyl 4-diphosphate -> H2O + NADP + Isopentenyldiphosphate  (cytosol)
   Genes: KMAKEL_21505 or KMAKEL_21510

6. dimethyallyl diphosphate:NADP+ oxidoreductase, EC 1.17.7.4, 1.17.1.2
   H+ + NADPH + 1-Hydroxy-2-methyl-2-butenyl 4-diphosphate -> H2O + NADP + DMAPP  (cytosol)
   Genes: KMAKEL_21505 or KMAKEL_21510

7. 1-hydroxy-2-methyl-2-(E)-butenyl 4-diphosphate reductase (dmpp), EC 1.17.7.4, 1.17.1.2
   H2O + NAD + DMAPP -> H+ + NADH + 1-Hydroxy-2-methyl-2-butenyl 4-diphosphate  (cytosol)
   Genes: KMAKEL_21505 or KMAKEL_21510

8. isopentenyl-diphosphate:NAD+ oxidoreductase, EC 1.17.7.4, 1.17.1.2
   H+ + NADH + 1-Hydroxy-2-methyl-2-butenyl 4-diphosphate -> H2O + NAD + Isopentenyldiphosphate  (cytosol)
   Genes: KMAKEL_21505 or KMAKEL_21510

9. (E)-4-hydroxy-3-methylbut-2-enyl-diphosphate synthase, EC 1.17.7.3
   2 H+ + 2-C-methyl-D-erythritol2-4-cyclodiphosphate + 2 Reducedferredoxin -> H2O + 1-Hydroxy-2-methyl-2-butenyl 4-diphosphate + 2 Oxidizedferredoxin  (cytosol)
   Genes: KMAKEL_03060

10. 1-Deoxy-D-xylulose-5-phosphate pyruvate-lyase (carboxylating), EC 2.2.1.7, 4.1.3.37
   Pyruvate + H+ + Glyceraldehyde3-phosphate -> CO2 + 1-deoxy-D-xylulose5-phosphate  (cytosol)
   Genes: KMAKEL_15595

11. 1-Deoxy-D-xylulose-5-phosphate isomeroreductase, EC 1.1.1.267
   NADP + 2-C-methyl-D-erythritol4-phosphate <-> H+ + NADPH + 1-deoxy-D-xylulose5-phosphate  (cytosol)
   Genes: KMAKEL_01720

Subsystem: methylerythritol phosphate pathway I